Naphthalene degradation in Lacticaseibacillus paracasei subsp. paracasei 8700:2
Subsystem of Lactobacillus paracasei subsp. paracasei 8700:2 (Tjmoutinho/Lactobacillus), a genome-scale metabolic model of Lacticaseibacillus paracasei subsp. paracasei 8700:2. It holds 7 reactions and 3 genes.
The model file names no subsystems; reactions are grouped by the subsystem or pathway that their identifiers have in BiGG, VMH, KEGG or MetaCyc, so a group may be only a fragment of its pathway.

1. rxn04723, EC 1.2.1.-
   H2O + NAD + 3-Methylsalicylaldehyde <=> NADH + 2 H+ + 3-Methylsalicylate  (cytosol)
   Genes: 537973_._8_._peg_._1238

2. (2-naphthyl)methanol:NAD+ oxidoreductase, EC 1.1.1.1
   NAD + (2-Naphthyl)methanol <=> NADH + H+ + 2-Naphthaldehyde  (cytosol)
   Genes: 537973_._8_._peg_._2223 or 537973_._8_._peg_._2705

3. rxn04737, EC 1.2.1.-
   H2O + NAD + 2-Naphthaldehyde <=> NADH + 2 H+ + 2-Naphthoic acid  (cytosol)
   Genes: 537973_._8_._peg_._1238

4. salicylaldehyde:NAD+ oxidoreductase, EC 1.2.1.-, 1.2.1.65
   H2O + NAD + Salicylaldehyde <=> NADH + 2 H+ + SALC  (cytosol)
   Genes: 537973_._8_._peg_._1238

5. 1-hydroxymethylnaphthalene:NAD+ oxidoreductase, EC 1.1.1.1
   NAD + 1-Naphthalenemethanol <=> NADH + H+ + 1-Naphthaldehyde  (cytosol)
   Genes: 537973_._8_._peg_._2223 or 537973_._8_._peg_._2705

6. rxn04727, EC 1.2.1.-
   H2O + NAD + 1-Naphthaldehyde <=> NADH + 2 H+ + 1-Naphthoic acid  (cytosol)
   Genes: 537973_._8_._peg_._1238

7. rxn04744, EC 1.2.1.-
   H2O + NAD + 4-Hydroxymethylsalicylaldehyde <=> NADH + 2 H+ + 4-Hydroxymethylsalicylate  (cytosol)
   Genes: 537973_._8_._peg_._1238

Genes: 537973_._8_._peg_._1238, 537973_._8_._peg_._2223, 537973_._8_._peg_._2705